blankName (saracardoso/Metabolic_Models): Transport reactions (part 9 of 21)
Organism: Homo sapiens
4034 reactions and 586 genes.

1365. MAR06265
   prostaglandin D1 [cytosol] -> prostaglandin D1 [extracellular]
   Genes: SLC22A10
   Evidence: PMID 12883891, 12856180, 11023036, 1554704, 18021224, 4553030, 793184, 8725559, 8781017, 12739169 Closed in the default model.

1366. MAR06182
   HCO3- [cytosol] + prostaglandin D1 [extracellular] + S-glutathionyl-2-4-dinitrobenzene [cytosol] -> HCO3- [extracellular] + prostaglandin D1 [cytosol] + S-glutathionyl-2-4-dinitrobenzene [extracellular]
   Genes: SLCO1B1
   Evidence: PMID 14579113, 11076396 Closed in the default model.

1367. MAR06183
   HCO3- [cytosol] + prostaglandin D1 [extracellular] + S-glutathionyl-ethacrynic acid [cytosol] -> HCO3- [extracellular] + prostaglandin D1 [cytosol] + S-glutathionyl-ethacrynic acid [extracellular]
   Genes: SLCO1B1
   Evidence: PMID 14579113, 11076396 Closed in the default model.

1368. MAR06230
   GSH [cytosol] + HCO3- [cytosol] + prostaglandin D1 [extracellular] -> GSH [extracellular] + HCO3- [extracellular] + prostaglandin D1 [cytosol]
   Genes: SLCO2A1
   Evidence: PMID 11076394, 11076396, 14579113 Closed in the default model.

1369. MAR06184
   glutathionyl-leukotriene C4 [cytosol] + HCO3- [cytosol] + prostaglandin D2 [extracellular] -> glutathionyl-leukotriene C4 [extracellular] + HCO3- [extracellular] + prostaglandin D2 [cytosol]
   Genes: SLCO1B1
   Evidence: PMID 14579113, 11076396 Closed in the default model.

1370. MAR06187
   glutathionyl-leukotriene C4 [cytosol] + HCO3- [cytosol] + prostaglandin D3 [extracellular] -> glutathionyl-leukotriene C4 [extracellular] + HCO3- [extracellular] + prostaglandin D3 [cytosol]
   Genes: SLCO1B1
   Evidence: PMID 14579113, 11076396 Closed in the default model.

1371. MAR06267
   prostaglandin D3 [cytosol] -> prostaglandin D3 [extracellular]
   Genes: SLC22A10
   Evidence: PMID 12883891, 12856180, 11023036, 1554704, 18021224, 4553030, 793184, 8725559, 8781017, 12739169 Closed in the default model.

1372. MAR06188
   HCO3- [cytosol] + prostaglandin D3 [extracellular] + S-glutathionyl-2-4-dinitrobenzene [cytosol] -> HCO3- [extracellular] + prostaglandin D3 [cytosol] + S-glutathionyl-2-4-dinitrobenzene [extracellular]
   Genes: SLCO1B1
   Evidence: PMID 14579113, 11076396 Closed in the default model.

1373. MAR06189
   HCO3- [cytosol] + prostaglandin D3 [extracellular] + S-glutathionyl-ethacrynic acid [cytosol] -> HCO3- [extracellular] + prostaglandin D3 [cytosol] + S-glutathionyl-ethacrynic acid [extracellular]
   Genes: SLCO1B1
   Evidence: PMID 14579113, 11076396 Closed in the default model.

1374. MAR06232
   GSH [cytosol] + HCO3- [cytosol] + prostaglandin D3 [extracellular] -> GSH [extracellular] + HCO3- [extracellular] + prostaglandin D3 [cytosol]
   Genes: SLCO2A1
   Evidence: PMID 11076394, 11076396, 14579113 Closed in the default model.

1375. MAR06190
   glutathionyl-leukotriene C4 [cytosol] + HCO3- [cytosol] + prostaglandin E1 [extracellular] -> glutathionyl-leukotriene C4 [extracellular] + HCO3- [extracellular] + prostaglandin E1 [cytosol]
   Genes: SLCO1B1
   Evidence: PMID 14579113, 11076396 Closed in the default model.

1376. MAR08934
   ATP [cytosol] + H2O [cytosol] + prostaglandin E1 [cytosol] -> ADP [cytosol] + H+ [cytosol] + Pi [cytosol] + prostaglandin E1 [extracellular]
   Genes: ABCC4

1377. MAR06191
   HCO3- [cytosol] + prostaglandin E1 [extracellular] + S-glutathionyl-2-4-dinitrobenzene [cytosol] -> HCO3- [extracellular] + prostaglandin E1 [cytosol] + S-glutathionyl-2-4-dinitrobenzene [extracellular]
   Genes: SLCO1B1
   Evidence: PMID 14579113, 11076396 Closed in the default model.

1378. MAR06192
   HCO3- [cytosol] + prostaglandin E1 [extracellular] + S-glutathionyl-ethacrynic acid [cytosol] -> HCO3- [extracellular] + prostaglandin E1 [cytosol] + S-glutathionyl-ethacrynic acid [extracellular]
   Genes: SLCO1B1
   Evidence: PMID 14579113, 11076396 Closed in the default model.

1379. MAR06233
   GSH [cytosol] + HCO3- [cytosol] + prostaglandin E1 [extracellular] -> GSH [extracellular] + HCO3- [extracellular] + prostaglandin E1 [cytosol]
   Genes: SLCO2A1
   Evidence: PMID 11076394, 11076396, 14579113 Closed in the default model.

1380. MAR06268
   prostaglandin E1 [extracellular] -> prostaglandin E1 [cytosol]
   Genes: SLCO2A1 or SLCO3A1
   Evidence: PMID 12883891, 12856180, 11023036, 1554704, 18021224, 4553030, 793184, 8725559, 8781017, 12739169

1381. MAR08933
   HCO3- [cytosol] + prostaglandin E1 [extracellular] -> HCO3- [extracellular] + prostaglandin E1 [cytosol]
   Genes: SLCO2A1 Closed in the default model.

1382. MAR06196
   glutathionyl-leukotriene C4 [cytosol] + HCO3- [cytosol] + prostaglandin F1alpha [extracellular] -> glutathionyl-leukotriene C4 [extracellular] + HCO3- [extracellular] + prostaglandin F1alpha [cytosol]
   Genes: SLCO1B1
   Evidence: PMID 14579113, 11076396 Closed in the default model.

1383. MAR06270
   prostaglandin F1alpha [cytosol] <-> prostaglandin F1alpha [extracellular]
   Genes: SLC22A10
   Evidence: PMID 12883891, 12856180, 11023036, 1554704, 18021224, 4553030, 793184, 8725559, 8781017, 12739169

1384. MAR06197
   HCO3- [cytosol] + prostaglandin F1alpha [extracellular] + S-glutathionyl-2-4-dinitrobenzene [cytosol] -> HCO3- [extracellular] + prostaglandin F1alpha [cytosol] + S-glutathionyl-2-4-dinitrobenzene [extracellular]
   Genes: SLCO1B1
   Evidence: PMID 14579113, 11076396 Closed in the default model.

1385. MAR06198
   HCO3- [cytosol] + prostaglandin F1alpha [extracellular] + S-glutathionyl-ethacrynic acid [cytosol] -> HCO3- [extracellular] + prostaglandin F1alpha [cytosol] + S-glutathionyl-ethacrynic acid [extracellular]
   Genes: SLCO1B1
   Evidence: PMID 14579113, 11076396 Closed in the default model.

1386. MAR06235
   GSH [cytosol] + HCO3- [cytosol] + prostaglandin F1alpha [extracellular] -> GSH [extracellular] + HCO3- [extracellular] + prostaglandin F1alpha [cytosol]
   Genes: SLCO2A1
   Evidence: PMID 11076394, 11076396, 14579113 Closed in the default model.

1387. MAR06199
   glutathionyl-leukotriene C4 [cytosol] + HCO3- [cytosol] + prostaglandin F2alpha [extracellular] -> glutathionyl-leukotriene C4 [extracellular] + HCO3- [extracellular] + prostaglandin F2alpha [cytosol]
   Genes: SLCO1B1
   Evidence: PMID 14579113, 11076396 Closed in the default model.

1388. MAR06202
   glutathionyl-leukotriene C4 [cytosol] + HCO3- [cytosol] + prostaglandin F2beta [extracellular] -> glutathionyl-leukotriene C4 [extracellular] + HCO3- [extracellular] + prostaglandin F2beta [cytosol]
   Genes: SLCO1B1
   Evidence: PMID 14579113, 11076396 Closed in the default model.

1389. MAR06271
   prostaglandin F2beta [cytosol] -> prostaglandin F2beta [extracellular]
   Genes: SLC22A10
   Evidence: PMID 12883891, 12856180, 11023036, 1554704, 18021224, 4553030, 793184, 8725559, 8781017, 12739169 Closed in the default model.

1390. MAR06203
   HCO3- [cytosol] + prostaglandin F2beta [extracellular] + S-glutathionyl-2-4-dinitrobenzene [cytosol] -> HCO3- [extracellular] + prostaglandin F2beta [cytosol] + S-glutathionyl-2-4-dinitrobenzene [extracellular]
   Genes: SLCO1B1
   Evidence: PMID 14579113, 11076396 Closed in the default model.

1391. MAR06204
   HCO3- [cytosol] + prostaglandin F2beta [extracellular] + S-glutathionyl-ethacrynic acid [cytosol] -> HCO3- [extracellular] + prostaglandin F2beta [cytosol] + S-glutathionyl-ethacrynic acid [extracellular]
   Genes: SLCO1B1
   Evidence: PMID 14579113, 11076396 Closed in the default model.

1392. MAR06237
   GSH [cytosol] + HCO3- [cytosol] + prostaglandin F2beta [extracellular] -> GSH [extracellular] + HCO3- [extracellular] + prostaglandin F2beta [cytosol]
   Genes: SLCO2A1
   Evidence: PMID 11076394, 11076396, 14579113 Closed in the default model.

1393. MAR06205
   glutathionyl-leukotriene C4 [cytosol] + HCO3- [cytosol] + prostaglandin G2 [extracellular] -> glutathionyl-leukotriene C4 [extracellular] + HCO3- [extracellular] + prostaglandin G2 [cytosol]
   Genes: SLCO1B1
   Evidence: PMID 14579113, 11076396 Closed in the default model.

1394. MAR06272
   prostaglandin G2 [cytosol] -> prostaglandin G2 [extracellular]
   Genes: SLC22A10
   Evidence: PMID 12883891, 12856180, 11023036, 1554704, 18021224, 4553030, 793184, 8725559, 8781017, 12739169 Closed in the default model.

1395. MAR06206
   HCO3- [cytosol] + prostaglandin G2 [extracellular] + S-glutathionyl-2-4-dinitrobenzene [cytosol] -> HCO3- [extracellular] + prostaglandin G2 [cytosol] + S-glutathionyl-2-4-dinitrobenzene [extracellular]
   Genes: SLCO1B1
   Evidence: PMID 14579113, 11076396 Closed in the default model.

1396. MAR01306
   prostaglandin G2 [cytosol] -> prostaglandin G2 [endoplasmic reticulum] Closed in the default model.

1397. MAR06207
   HCO3- [cytosol] + prostaglandin G2 [extracellular] + S-glutathionyl-ethacrynic acid [cytosol] -> HCO3- [extracellular] + prostaglandin G2 [cytosol] + S-glutathionyl-ethacrynic acid [extracellular]
   Genes: SLCO1B1
   Evidence: PMID 14579113, 11076396 Closed in the default model.

1398. MAR06238
   GSH [cytosol] + HCO3- [cytosol] + prostaglandin G2 [extracellular] -> GSH [extracellular] + HCO3- [extracellular] + prostaglandin G2 [cytosol]
   Genes: SLCO2A1
   Evidence: PMID 11076394, 11076396, 14579113 Closed in the default model.

1399. MAR06208
   glutathionyl-leukotriene C4 [cytosol] + HCO3- [cytosol] + prostaglandin H2 [extracellular] -> glutathionyl-leukotriene C4 [extracellular] + HCO3- [extracellular] + prostaglandin H2 [cytosol]
   Genes: SLCO1B1
   Evidence: PMID 14579113, 11076396 Closed in the default model.

1400. MAR06273
   prostaglandin H2 [cytosol] -> prostaglandin H2 [extracellular]
   Genes: SLC22A10
   Evidence: PMID 12883891, 12856180, 11023036, 1554704, 18021224, 4553030, 793184, 8725559, 8781017, 12739169 Closed in the default model.

1401. MAR06209
   HCO3- [cytosol] + prostaglandin H2 [extracellular] + S-glutathionyl-2-4-dinitrobenzene [cytosol] -> HCO3- [extracellular] + prostaglandin H2 [cytosol] + S-glutathionyl-2-4-dinitrobenzene [extracellular]
   Genes: SLCO1B1
   Evidence: PMID 14579113, 11076396 Closed in the default model.

1402. MAR01311
   prostaglandin H2 [cytosol] <-> prostaglandin H2 [endoplasmic reticulum]

1403. MAR06210
   HCO3- [cytosol] + prostaglandin H2 [extracellular] + S-glutathionyl-ethacrynic acid [cytosol] -> HCO3- [extracellular] + prostaglandin H2 [cytosol] + S-glutathionyl-ethacrynic acid [extracellular]
   Genes: SLCO1B1
   Evidence: PMID 14579113, 11076396 Closed in the default model.

1404. MAR06239
   GSH [cytosol] + HCO3- [cytosol] + prostaglandin H2 [extracellular] -> GSH [extracellular] + HCO3- [extracellular] + prostaglandin H2 [cytosol]
   Genes: SLCO2A1
   Evidence: PMID 11076394, 11076396, 14579113 Closed in the default model.

1405. MAR08936
   HCO3- [cytosol] + prostaglandin H2 [extracellular] -> HCO3- [extracellular] + prostaglandin H2 [cytosol]
   Genes: SLCO2A1 Closed in the default model.

1406. MAR06211
   glutathionyl-leukotriene C4 [cytosol] + HCO3- [cytosol] + prostaglandin I2 [extracellular] -> glutathionyl-leukotriene C4 [extracellular] + HCO3- [extracellular] + prostaglandin I2 [cytosol]
   Genes: SLCO1B1
   Evidence: PMID 14579113, 11076396 Closed in the default model.

1407. MAR06274
   prostaglandin I2 [cytosol] -> prostaglandin I2 [extracellular]
   Genes: SLC22A10
   Evidence: PMID 12883891, 12856180, 11023036, 1554704, 18021224, 4553030, 793184, 8725559, 8781017, 12739169 Closed in the default model.

1408. MAR06212
   HCO3- [cytosol] + prostaglandin I2 [extracellular] + S-glutathionyl-2-4-dinitrobenzene [cytosol] -> HCO3- [extracellular] + prostaglandin I2 [cytosol] + S-glutathionyl-2-4-dinitrobenzene [extracellular]
   Genes: SLCO1B1
   Evidence: PMID 14579113, 11076396 Closed in the default model.

1409. MAR01309
   prostaglandin I2 [cytosol] -> prostaglandin I2 [endoplasmic reticulum] Closed in the default model.

1410. Formation of Prostaglandin I2
   prostaglandin I2 -> 15-Keto-Prostaglandin F2A  (cytosol)
   Evidence: PMID 21962087 Closed in the default model.

1411. MAR06213
   HCO3- [cytosol] + prostaglandin I2 [extracellular] + S-glutathionyl-ethacrynic acid [cytosol] -> HCO3- [extracellular] + prostaglandin I2 [cytosol] + S-glutathionyl-ethacrynic acid [extracellular]
   Genes: SLCO1B1
   Evidence: PMID 14579113, 11076396 Closed in the default model.

1412. MAR06240
   GSH [cytosol] + HCO3- [cytosol] + prostaglandin I2 [extracellular] -> GSH [extracellular] + HCO3- [extracellular] + prostaglandin I2 [cytosol]
   Genes: SLCO2A1
   Evidence: PMID 11076394, 11076396, 14579113 Closed in the default model.

1413. MAR08937
   HCO3- [cytosol] + prostaglandin I2 [extracellular] -> HCO3- [extracellular] + prostaglandin I2 [cytosol] Closed in the default model.

1414. Resistance-Nodulation-Cell Division (Rnd) Tcdb:2.A.60.1.14
   glutathionyl-leukotriene C4 [cytosol] + HCO3- [cytosol] + Chenodeoxycholate [extracellular] -> glutathionyl-leukotriene C4 [extracellular] + HCO3- [extracellular] + Chenodeoxycholate [cytosol]
   Genes: SLCO1A2
   Evidence: PMID 11076394, 11076396, 14579113

1415. ATP-Binding Cassette (ABC) Tcdb:3.A.1.208.2
   ATP [cytosol] + H2O [cytosol] + Chenodeoxycholate [cytosol] -> ADP [cytosol] + H+ [cytosol] + Pi [cytosol] + Chenodeoxycholate [extracellular]
   Genes: ABCC2
   Evidence: PMID 14716480, 15209530, 15297262 Closed in the default model.

1416. Glycoside-Pentoside-Hexuronide (Gph):Cation Symporter Tcdb:2.A.28.1.1
   2 Na+ [extracellular] + Chenodeoxycholate [extracellular] -> 2 Na+ [cytosol] + Chenodeoxycholate [cytosol]
   Genes: SLC10A1
   Evidence: PMID 11076396, 11819755, 17404808, 6384004 Closed in the default model.

1417. Facilitated Diffusion
   Chenodeoxycholate [cytosol] -> Chenodeoxycholate [endoplasmic reticulum]
   Evidence: PMID 15975683 Closed in the default model.

1418. Formation of Sulfochenodeoxycholate
   PAPS + Chenodeoxycholate -> H+ + PAP + sulfochenodeoxycholate  (cytosol)
   Genes: SULT2A1
   Evidence: PMID 19131563, 16949895 Closed in the default model.

1419. Resistance-Nodulation-Cell Division (Rnd) Tcdb:2.A.60.1.14
   HCO3- [cytosol] + S-glutathionyl-2-4-dinitrobenzene [cytosol] + Chenodeoxycholate [extracellular] -> HCO3- [extracellular] + S-glutathionyl-2-4-dinitrobenzene [extracellular] + Chenodeoxycholate [cytosol]
   Genes: SLCO1A2
   Evidence: PMID 11076394, 11076396, 14579113 Closed in the default model.

1420. Resistance-Nodulation-Cell Division (Rnd) Tcdb:2.A.60.1.14
   HCO3- [cytosol] + S-glutathionyl-ethacrynic acid [cytosol] + Chenodeoxycholate [extracellular] -> HCO3- [extracellular] + S-glutathionyl-ethacrynic acid [extracellular] + Chenodeoxycholate [cytosol]
   Genes: SLCO1A2
   Evidence: PMID 11076394, 11076396, 14579113 Closed in the default model.

1421. Resistance-Nodulation-Cell Division (Rnd) Tcdb:2.A.60.1.5
   glutathionyl-leukotriene C4 [cytosol] + HCO3- [cytosol] + 10-HETE [extracellular] -> 10-HETE [cytosol] + glutathionyl-leukotriene C4 [extracellular] + HCO3- [extracellular]
   Genes: SLCO1B1
   Evidence: PMID 11076396, 14579113 Closed in the default model.

1422. Transport of W-Hydroxyl Arachidonic Acid, Active Transport
   10-HETE [cytosol] + ATP [cytosol] + H2O [cytosol] -> ADP [cytosol] + H+ [cytosol] + Pi [cytosol] + 10-HETE [extracellular]
   Evidence: PMID 24653705, 9831619, 5555776, 23104810 Closed in the default model.

1423. Resistance-Nodulation-Cell Division (Rnd) Tcdb:2.A.60.1.5
   HCO3- [cytosol] + S-glutathionyl-2-4-dinitrobenzene [cytosol] + 10-HETE [extracellular] -> 10-HETE [cytosol] + HCO3- [extracellular] + S-glutathionyl-2-4-dinitrobenzene [extracellular]
   Genes: SLCO1B1
   Evidence: PMID 11076396, 14579113 Closed in the default model.

1424. Transport of W-Hydroxyl Arachidonic Acid, Diffusion
   10-HETE [cytosol] -> 10-HETE [extracellular] Closed in the default model.

1425. Resistance-Nodulation-Cell Division (Rnd) Tcdb:2.A.60.1.5
   HCO3- [cytosol] + S-glutathionyl-ethacrynic acid [cytosol] + 10-HETE [extracellular] -> 10-HETE [cytosol] + HCO3- [extracellular] + S-glutathionyl-ethacrynic acid [extracellular]
   Genes: SLCO1B1
   Evidence: PMID 11076396, 14579113 Closed in the default model.

1426. Resistance-Nodulation-Cell Division (Rnd) Tcdb:2.A.60.1.2
   GSH [cytosol] + HCO3- [cytosol] + 10-HETE [extracellular] -> 10-HETE [cytosol] + GSH [extracellular] + HCO3- [extracellular]
   Genes: SLCO2A1
   Evidence: PMID 11076394, 11076396, 14579113 Closed in the default model.

1427. Organic Anion Transporter 5 Utilized Transport
   10-HETE [extracellular] -> 10-HETE [cytosol]
   Genes: SLC22A10
   Evidence: PMID 11023036, 12739169, 12856180, 12883891, 1554704, 18021224, 4553030, 793184, 8725559, 8781017 Closed in the default model.

1428. MAR06135
   dehydroepiandrosterone sulfate [extracellular] + HCO3- [cytosol] + S-glutathionyl-ethacrynic acid [cytosol] -> dehydroepiandrosterone sulfate [cytosol] + HCO3- [extracellular] + S-glutathionyl-ethacrynic acid [extracellular]
   Genes: SLCO1B1
   Evidence: PMID 14579113, 11076396 Closed in the default model.

1429. MAR06249
   dehydroepiandrosterone sulfate [extracellular] -> dehydroepiandrosterone sulfate [cytosol]
   Genes: ABCC11 or SLCO2B1
   Evidence: PMID 12883891, 12856180, 11023036, 1554704, 18021224, 4553030, 793184, 8725559, 8781017, 12739169 Closed in the default model.

1430. MAR08847
   dehydroepiandrosterone sulfate [extracellular] + HCO3- [cytosol] -> dehydroepiandrosterone sulfate [cytosol] + HCO3- [extracellular]
   Genes: SLCO1A2 or SLCO1B3 or SLCO1B1 or SLCO2B1 Closed in the default model.

1431. MAR06131
   estrone 3-sulfate [extracellular] + HCO3- [cytosol] + S-glutathionyl-2-4-dinitrobenzene [cytosol] -> estrone 3-sulfate [cytosol] + HCO3- [extracellular] + S-glutathionyl-2-4-dinitrobenzene [extracellular]
   Genes: SLCO1B1
   Evidence: PMID 14579113, 11076396 Closed in the default model.

1432. MAR06132
   estrone 3-sulfate [extracellular] + HCO3- [cytosol] + S-glutathionyl-ethacrynic acid [cytosol] -> estrone 3-sulfate [cytosol] + HCO3- [extracellular] + S-glutathionyl-ethacrynic acid [extracellular]
   Genes: SLCO1B1
   Evidence: PMID 14579113, 11076396 Closed in the default model.

1433. MAR06248
   estrone 3-sulfate [extracellular] -> estrone 3-sulfate [cytosol]
   Genes: SLCO2B1
   Evidence: PMID 12883891, 12856180, 11023036, 1554704, 18021224, 4553030, 793184, 8725559, 8781017, 12739169 Closed in the default model.

1434. MAR07946
   estrone 3-sulfate [extracellular] + 2 Na+ [extracellular] -> estrone 3-sulfate [cytosol] + 2 Na+ [cytosol]
   Genes: SLC10A1 or SLC10A2 Closed in the default model.

1435. Estrone-Sulphate Transport by ABCa8
   ATP [cytosol] + estrone 3-sulfate [extracellular] + H2O [cytosol] -> ADP [cytosol] + estrone 3-sulfate [cytosol] + H+ [cytosol] + Pi [cytosol]
   Genes: ABCA8 Closed in the default model.

1436. MAR04862
   Pi [mitochondria] + succinate [cytosol] -> Pi [cytosol] + succinate [mitochondria]
   Genes: SLC25A10
   Evidence: PMID 14598172, 10585886, 4424886, 4441366, 5099217, 8329439

1437. MAR06987
   succinate [cytosol] <-> succinate [peroxisome]

1438. MAR04977
   acetoacetate [cytosol] + H+ [cytosol] -> acetoacetate [mitochondria] + H+ [mitochondria]
   Genes: SLC16A1
   Evidence: PMID 12739169, 18305372

1439. Acetoacetate Intracellular Transport Unknown Mechanism, EC 2.3.1.16
   acetoacetate [cytosol] <-> acetoacetate [peroxisome]

1440. MAR05292
   acetate [cytosol] -> acetate [mitochondria]
   Genes: SLC16A12 or SLC16A9 or SLC16A13
   Evidence: PMID 11004451, 911815 Closed in the default model.

1441. Acetate Mitochondrial Transport via Proton Symport, EC 2.1.1.4
   acetate [cytosol] + H+ [cytosol] <-> acetate [mitochondria] + H+ [mitochondria]
   Evidence: PMID 10198029, 15755952

1442. MAR09679
   acetate [peroxisome] <-> acetate [cytosol]

1443. MAR08496
   acetate [cytosol] <-> acetate [Golgi apparatus]
   Genes: SLC16A12 or SLC16A9 or SLC16A13

1444. MAR05016
   (R)-3-hydroxybutanoate [cytosol] + H+ [cytosol] -> (R)-3-hydroxybutanoate [mitochondria] + H+ [mitochondria]
   Genes: SLC16A1
   Evidence: PMID 12739169, 18305372

1445. MAR05015
   (R)-3-hydroxybutanoate [mitochondria] + H+ [inner mitochondria] -> (R)-3-hydroxybutanoate [cytosol] + H+ [mitochondria]

1446. Transport of L-2-Aminoadipate
   L-2-aminoadipate [extracellular] <-> L-2-aminoadipate [cytosol]

1447. MAR05442
   ATP [cytosol] + GSH [cytosol] + H2O [cytosol] -> ADP [cytosol] + GSH [extracellular] + H+ [cytosol] + Pi [cytosol]
   Genes: ABCC5

1448. MAR06231
   GSH [cytosol] + HCO3- [cytosol] + prostaglandin D2 [extracellular] -> GSH [extracellular] + HCO3- [extracellular] + prostaglandin D2 [cytosol]
   Genes: SLCO2A1
   Evidence: PMID 11076394, 11076396, 14579113 Closed in the default model.

1449. MAR04940
   GSH [cytosol] + Pi [mitochondria] -> GSH [mitochondria] + Pi [cytosol]
   Genes: SLC25A10
   Evidence: PMID 15845418, 16600197, 9639574

1450. MAR09014
   GSH [cytosol] -> GSH [peroxisome]

1451. MAR01035
   GSH [cytosol] <-> GSH [endoplasmic reticulum]

1452. Utilized Transport, EC 1.8.1.9
   GSH [cytosol] -> GSH [extracellular]
   Evidence: PMID 15845416 Closed in the default model.

1453. MAR08660
   cholate [extracellular] + 2 Na+ [extracellular] -> cholate [cytosol] + 2 Na+ [cytosol]
   Genes: SLC10A1 or SLC10A2 Closed in the default model.

1454. MAR01666, EC 6.2.1.7
   cholate [mitochondria] -> cholate [cytosol]
   Genes: SLC27A5 or SLC27A2
   Evidence: PMID 12543708

1455. MAR01679
   5beta-cholestane-3alpha,7alpha-diol [cytosol] -> 5beta-cholestane-3alpha,7alpha-diol [mitochondria]
   Evidence: PMID 12543708 Closed in the default model.

1456. MAR01694, EC 2.3.1.176, 2.3.1.16
   3alpha,7alpha-dihydroxy-5beta-cholestanate [cytosol] <-> 3alpha,7alpha-dihydroxy-5beta-cholestanate [mitochondria]
   Genes: ACAA1 or HADHB or MYO5B or ACAA2
   Evidence: PMID 12543708

1457. Lipid, Flip-Flop Intracellular Transport, EC 4.1.1.34
   3alpha,7alpha-dihydroxy-5beta-cholestanate [mitochondria] <-> 3alpha,7alpha-dihydroxy-5beta-cholestanate [peroxisome]
   Evidence: PMID 12840657

1458. MAR01695
   3alpha,7alpha-dihydroxy-5beta-cholestanate [cytosol] <-> 3alpha,7alpha-dihydroxy-5beta-cholestanate [endoplasmic reticulum]
   Evidence: PMID 12543708

1459. MAR01696
   3alpha,7alpha-dihydroxy-5beta-cholestanate [cytosol] + ATP [cytosol] + H2O [cytosol] -> 3alpha,7alpha-dihydroxy-5beta-cholestanate [peroxisome] + ADP [cytosol] + H+ [cytosol] + Pi [cytosol]
   Genes: ABCD3
   Evidence: PMID 17173541

1460. MAR01701
   25(R)DHCA-CoA [cytosol] <-> 25(R)DHCA-CoA [peroxisome]
   Evidence: PMID 12543708

1461. MAR01702
   25(R)DHCA-CoA [endoplasmic reticulum] + 2 ATP [endoplasmic reticulum] + 2 H2O [endoplasmic reticulum] -> 25(R)DHCA-CoA [peroxisome] + 2 ADP [endoplasmic reticulum] + 2 H+ [endoplasmic reticulum] + 2 Pi [endoplasmic reticulum]
   Evidence: PMID 12543708, 17034878 Closed in the default model.

1462. MAR01717
   chenodeoxycholoyl-CoA [cytosol] <-> chenodeoxycholoyl-CoA [peroxisome]
   Evidence: PMID 10884298, 6469982

1463. MAR01725
   chenodeoxycholoyl-CoA [cytosol] <-> chenodeoxycholoyl-CoA [endoplasmic reticulum]
   Evidence: PMID 10884298, 6469982

1464. MAR01744
   5beta-cholestan-3alpha,7alpha,12alpha,24(S)-tetrol [cytosol] -> 5beta-cholestan-3alpha,7alpha,12alpha,24(S)-tetrol [mitochondria]
   Evidence: PMID 12543708

1465. MAR01745
   5beta-cholestan-3alpha,7alpha,24(S)-triol [cytosol] -> 5beta-cholestan-3alpha,7alpha,24(S)-triol [mitochondria]
   Evidence: PMID 12543708

1466. MAR01752
   tetraHCA [mitochondria] -> tetraHCA [cytosol]
   Evidence: PMID 12543708

1467. MAR01753
   3,7,24THCA [mitochondria] -> 3,7,24THCA [cytosol]
   Evidence: PMID 12543708

1468. MAR01758
   25(R)TetraHCA-CoA [cytosol] -> 25(R)TetraHCA-CoA [peroxisome]
   Evidence: PMID 12543708

1469. MAR01759
   3,7,24THCA-CoA [cytosol] -> 3,7,24THCA-CoA [peroxisome]
   Evidence: PMID 12543708

1470. MAR01764
   27-hydroxycholesterol [cytosol] -> 27-hydroxycholesterol [mitochondria] Closed in the default model.

1471. MAR01772
   5beta-cholestane-3alpha,7alpha,12alpha,26-tetrol [cytosol] -> 5beta-cholestane-3alpha,7alpha,12alpha,26-tetrol [mitochondria]
   Evidence: PMID 12543708 Closed in the default model.

1472. MAR01774
   5beta-cholestane-3alpha,7alpha,26-triol [cytosol] -> 5beta-cholestane-3alpha,7alpha,26-triol [mitochondria]
   Evidence: PMID 12543708 Closed in the default model.

1473. MAR01854
   chenodiol [cytosol] <-> chenodiol [endoplasmic reticulum]
   Evidence: PMID 15975683

1474. MAR01857
   2 ATP [peroxisome] + 2 H2O [peroxisome] + taurocholate [peroxisome] -> 2 ADP [peroxisome] + 2 H+ [peroxisome] + 2 Pi [peroxisome] + taurocholate [extracellular]
   Evidence: PMID 12663868, 14716480, 15209530, 15297262, 1599411, 17416343, 9068608 Closed in the default model.

1475. MAR01855
   Na+ [extracellular] + taurocholate [extracellular] -> Na+ [cytosol] + taurocholate [cytosol]
   Genes: SLC10A1
   Evidence: PMID 6469982 Closed in the default model.

1476. Bile Acid Intracellular Transport, EC 6.2.1.5
   taurocholate [extracellular] -> taurocholate [cytosol] Closed in the default model.

1477. Bile Acid Transport by ABCa8
   ATP [cytosol] + H2O [cytosol] + taurocholate [extracellular] -> ADP [cytosol] + H+ [cytosol] + Pi [cytosol] + taurocholate [cytosol]
   Genes: ABCA8 Closed in the default model.

1478. MAR01861
   2 ATP [peroxisome] + 2 H2O [peroxisome] + taurochenodeoxycholate [peroxisome] -> 2 ADP [peroxisome] + 2 H+ [peroxisome] + 2 Pi [peroxisome] + taurochenodeoxycholate [extracellular]
   Evidence: PMID 15297262, 17416343 Closed in the default model.

1479. Bile Acid Intracellular Transport, EC 4.2.1.17
   taurochenodeoxycholate [extracellular] -> taurochenodeoxycholate [cytosol] Closed in the default model.

1480. MAR04271, EC 1.6.1.1, 1.6.1.2
   NADH [mitochondria] + NADP+ [mitochondria] + H+ [inner mitochondria] -> H+ [mitochondria] + NAD+ [mitochondria] + NADPH [mitochondria]
   Genes: NNT
   Evidence: PMID 10216162, 12223207

1481. MAR00004
   1-acylglycerol-chylomicron pool [extracellular] -> 1-acylglycerol-chylomicron pool [cytosol] Closed in the default model.

1482. MAR00015
   NEFA blood pool in -> 0.0048 (10Z)-heptadecenoic acid + 0.0016 (11Z,14Z)-eicosadienoic acid + 0.0016 (11Z,14Z,17Z)-eicosatrienoic acid + 0.0001 (13Z)-eicosenoic acid + 0.0001 (13Z)-octadecenoic acid + 0.0001 (13Z,16Z)-docosadienoic acid + 0.0001 (4Z,7Z,10Z,13Z,16Z)-DPA + 0.0001 (6Z,9Z)-octadecadienoic acid + 0.0001 (6Z,9Z,12Z,15Z,18Z)-TPA + 0.0001 (6Z,9Z,12Z,15Z,18Z,21Z)-THA + 0.0001 (7Z)-octadecenoic acid + 0.0001 (7Z)-tetradecenoic acid + 0.0001 (9E)-tetradecenoic acid + 0.0001 (9Z,12Z,15Z,18Z)-TTA + 0.0001 (9Z,12Z,15Z,18Z,21Z)-TPA + 0.0001 10,13,16,19-docosatetraenoic acid + 0.0001 10,13,16-docosatriynoic acid + 0.0001 12,15,18,21-tetracosatetraenoic acid + 0.0001 13,16,19-docosatrienoic acid + 0.0001 7-palmitoleic acid + 0.0001 8,11-eicosadienoic acid + 0.0001 9-eicosenoic acid + 0.0001 9-heptadecylenic acid + 0.0017 adrenic acid + 0.0137 arachidonate + 0.0007 behenic acid + 0.0005 cerotic acid + 0.0001 cis-cetoleic acid + 0.0002 cis-erucic acid + 0.0001 cis-gondoic acid + 0.0001 cis-vaccenic acid + 0.0046 DHA + 0.0025 dihomo-gamma-linolenate + 0.0019 DPA + 0.0011 eicosanoate + 0.0001 elaidate + 0.002 EPA + 0.0048 gamma-linolenate + 0.0001 henicosanoic acid + 0.0034 lauric acid + 0.0012 lignocerate + 0.071 linoleate + 0.0005 linolenate + 0.0056 margaric acid + 0.0005 mead acid + 0.0283 myristic acid + 0.0003 nervonic acid + 0.0001 nonadecylic acid + 0.3746 oleate + 0.0001 omega-3-arachidonic acid + 0.2949 palmitate + 0.0686 palmitolate + 0.003 pentadecylic acid + 0.0001 physeteric acid + 0.1031 stearate + 0.0001 stearidonic acid + 0.0002 tricosanoic acid + 0.0001 tridecylic acid + 0.0001 ximenic acid  (extracellular) Closed in the default model.

1483. MAR00240
   (10Z)-heptadecenoic acid [extracellular] -> (10Z)-heptadecenoic acid [cytosol]
   Genes: SLC27A6 or FABP3 or SLC27A1 or CD36 or SLC27A3 or FABP2 or FABP1 or FABP7 or FABP5 or SLC27A4 or FABP6 or FABP4 or FABP12 or FABP9

1484. MAR00243
   (10Z)-heptadecenoic acid [cytosol] + ATP [cytosol] + H2O [cytosol] -> (10Z)-heptadecenoic acid [extracellular] + ADP [cytosol] + H+ [cytosol] + Pi [cytosol]
   Genes: ABCA1 Closed in the default model.

1485. MAR00428
   (11Z,14Z)-eicosadienoic acid [extracellular] -> (11Z,14Z)-eicosadienoic acid [cytosol]
   Genes: SLC27A6 or FABP3 or SLC27A1 or CD36 or SLC27A3 or FABP2 or FABP1 or FABP7 or FABP5 or SLC27A4 or FABP6 or FABP4 or FABP12 or FABP9

1486. MAR00431
   (11Z,14Z)-eicosadienoic acid [cytosol] + ATP [cytosol] + H2O [cytosol] -> (11Z,14Z)-eicosadienoic acid [extracellular] + ADP [cytosol] + H+ [cytosol] + Pi [cytosol]
   Genes: ABCA1 Closed in the default model.

1487. MAR00380
   (11Z,14Z,17Z)-eicosatrienoic acid [extracellular] -> (11Z,14Z,17Z)-eicosatrienoic acid [cytosol]
   Genes: SLC27A6 or FABP3 or SLC27A1 or CD36 or SLC27A3 or FABP2 or FABP1 or FABP7 or FABP5 or SLC27A4 or FABP6 or FABP4 or FABP12 or FABP9

1488. MAR00383
   (11Z,14Z,17Z)-eicosatrienoic acid [cytosol] + ATP [cytosol] + H2O [cytosol] -> (11Z,14Z,17Z)-eicosatrienoic acid [extracellular] + ADP [cytosol] + H+ [cytosol] + Pi [cytosol]
   Genes: ABCA1 Closed in the default model.

1489. MAR00288
   (13Z)-eicosenoic acid [extracellular] -> (13Z)-eicosenoic acid [cytosol]
   Genes: SLC27A6 or FABP3 or SLC27A1 or CD36 or SLC27A3 or FABP2 or FABP1 or FABP7 or FABP5 or SLC27A4 or FABP6 or FABP4 or FABP12 or FABP9

1490. MAR00291
   (13Z)-eicosenoic acid [cytosol] + ATP [cytosol] + H2O [cytosol] -> (13Z)-eicosenoic acid [extracellular] + ADP [cytosol] + H+ [cytosol] + Pi [cytosol]
   Genes: ABCA1 Closed in the default model.

1491. MAR00254
   (13Z)-octadecenoic acid [extracellular] -> (13Z)-octadecenoic acid [cytosol]
   Genes: SLC27A6 or FABP3 or SLC27A1 or CD36 or SLC27A3 or FABP2 or FABP1 or FABP7 or FABP5 or SLC27A4 or FABP6 or FABP4 or FABP12 or FABP9 Closed in the default model.

1492. MAR00257
   (13Z)-octadecenoic acid [cytosol] + ATP [cytosol] + H2O [cytosol] -> (13Z)-octadecenoic acid [extracellular] + ADP [cytosol] + H+ [cytosol] + Pi [cytosol]
   Genes: ABCA1 Closed in the default model.

1493. MAR00432
   (13Z,16Z)-docosadienoic acid [extracellular] -> (13Z,16Z)-docosadienoic acid [cytosol]
   Genes: SLC27A6 or FABP3 or SLC27A1 or CD36 or SLC27A3 or FABP2 or FABP1 or FABP7 or FABP5 or SLC27A4 or FABP6 or FABP4 or FABP12 or FABP9

1494. MAR00435
   (13Z,16Z)-docosadienoic acid [cytosol] + ATP [cytosol] + H2O [cytosol] -> (13Z,16Z)-docosadienoic acid [extracellular] + ADP [cytosol] + H+ [cytosol] + Pi [cytosol]
   Genes: ABCA1 Closed in the default model.

1495. MAR00424
   (4Z,7Z,10Z,13Z,16Z)-DPA [extracellular] -> (4Z,7Z,10Z,13Z,16Z)-DPA [cytosol]
   Genes: SLC27A6 or FABP3 or SLC27A1 or CD36 or SLC27A3 or FABP2 or FABP1 or FABP7 or FABP5 or SLC27A4 or FABP6 or FABP4 or FABP12 or FABP9 Closed in the default model.

1496. MAR00427
   (4Z,7Z,10Z,13Z,16Z)-DPA [cytosol] + ATP [cytosol] + H2O [cytosol] -> (4Z,7Z,10Z,13Z,16Z)-DPA [extracellular] + ADP [cytosol] + H+ [cytosol] + Pi [cytosol]
   Genes: ABCA1 Closed in the default model.

1497. MAR00274
   (6Z,9Z)-octadecadienoic acid [extracellular] -> (6Z,9Z)-octadecadienoic acid [cytosol]
   Genes: SLC27A6 or FABP3 or SLC27A1 or CD36 or SLC27A3 or FABP2 or FABP1 or FABP7 or FABP5 or SLC27A4 or FABP6 or FABP4 or FABP12 or FABP9 Closed in the default model.

1498. MAR00277
   (6Z,9Z)-octadecadienoic acid [cytosol] + ATP [cytosol] + H2O [cytosol] -> (6Z,9Z)-octadecadienoic acid [extracellular] + ADP [cytosol] + H+ [cytosol] + Pi [cytosol]
   Genes: ABCA1 Closed in the default model.

1499. MAR00420
   (6Z,9Z,12Z,15Z,18Z)-TPA [extracellular] -> (6Z,9Z,12Z,15Z,18Z)-TPA [cytosol]
   Genes: SLC27A6 or FABP3 or SLC27A1 or CD36 or SLC27A3 or FABP2 or FABP1 or FABP7 or FABP5 or SLC27A4 or FABP6 or FABP4 or FABP12 or FABP9

1500. MAR00423
   (6Z,9Z,12Z,15Z,18Z)-TPA [cytosol] + ATP [cytosol] + H2O [cytosol] -> (6Z,9Z,12Z,15Z,18Z)-TPA [extracellular] + ADP [cytosol] + H+ [cytosol] + Pi [cytosol]
   Genes: ABCA1 Closed in the default model.

1501. MAR00372
   (6Z,9Z,12Z,15Z,18Z,21Z)-THA [extracellular] -> (6Z,9Z,12Z,15Z,18Z,21Z)-THA [cytosol]
   Genes: SLC27A6 or FABP3 or SLC27A1 or CD36 or SLC27A3 or FABP2 or FABP1 or FABP7 or FABP5 or SLC27A4 or FABP6 or FABP4 or FABP12 or FABP9

1502. MAR00375
   (6Z,9Z,12Z,15Z,18Z,21Z)-THA [cytosol] + ATP [cytosol] + H2O [cytosol] -> (6Z,9Z,12Z,15Z,18Z,21Z)-THA [extracellular] + ADP [cytosol] + H+ [cytosol] + Pi [cytosol]
   Genes: ABCA1 Closed in the default model.

1503. MAR00270
   (7Z)-octadecenoic acid [extracellular] -> (7Z)-octadecenoic acid [cytosol]
   Genes: SLC27A6 or FABP3 or SLC27A1 or CD36 or SLC27A3 or FABP2 or FABP1 or FABP7 or FABP5 or SLC27A4 or FABP6 or FABP4 or FABP12 or FABP9 Closed in the default model.

1504. MAR00273
   (7Z)-octadecenoic acid [cytosol] + ATP [cytosol] + H2O [cytosol] -> (7Z)-octadecenoic acid [extracellular] + ADP [cytosol] + H+ [cytosol] + Pi [cytosol]
   Genes: ABCA1 Closed in the default model.

1505. MAR00203
   (7Z)-tetradecenoic acid [extracellular] -> (7Z)-tetradecenoic acid [cytosol]
   Genes: SLC27A6 or FABP3 or SLC27A1 or CD36 or SLC27A3 or FABP2 or FABP1 or FABP7 or FABP5 or SLC27A4 or FABP6 or FABP4 or FABP12 or FABP9 Closed in the default model.

1506. MAR00207
   (7Z)-tetradecenoic acid [cytosol] + ATP [cytosol] + H2O [cytosol] -> (7Z)-tetradecenoic acid [extracellular] + ADP [cytosol] + H+ [cytosol] + Pi [cytosol]
   Genes: ABCA1 Closed in the default model.

1507. MAR00199
   (9E)-tetradecenoic acid [extracellular] -> (9E)-tetradecenoic acid [cytosol]
   Genes: SLC27A6 or FABP3 or SLC27A1 or CD36 or SLC27A3 or FABP2 or FABP1 or FABP7 or FABP5 or SLC27A4 or FABP6 or FABP4 or FABP12 or FABP9 Closed in the default model.

1508. MAR00202
   (9E)-tetradecenoic acid [cytosol] + ATP [cytosol] + H2O [cytosol] -> (9E)-tetradecenoic acid [extracellular] + ADP [cytosol] + H+ [cytosol] + Pi [cytosol]
   Genes: ABCA1 Closed in the default model.

1509. MAR00416
   (9Z,12Z,15Z,18Z)-TTA [extracellular] -> (9Z,12Z,15Z,18Z)-TTA [cytosol]
   Genes: SLC27A6 or FABP3 or SLC27A1 or CD36 or SLC27A3 or FABP2 or FABP1 or FABP7 or FABP5 or SLC27A4 or FABP6 or FABP4 or FABP12 or FABP9

1510. MAR00419
   (9Z,12Z,15Z,18Z)-TTA [cytosol] + ATP [cytosol] + H2O [cytosol] -> (9Z,12Z,15Z,18Z)-TTA [extracellular] + ADP [cytosol] + H+ [cytosol] + Pi [cytosol]
   Genes: ABCA1 Closed in the default model.

1511. MAR00368
   (9Z,12Z,15Z,18Z,21Z)-TPA [extracellular] -> (9Z,12Z,15Z,18Z,21Z)-TPA [cytosol]
   Genes: SLC27A6 or FABP3 or SLC27A1 or CD36 or SLC27A3 or FABP2 or FABP1 or FABP7 or FABP5 or SLC27A4 or FABP6 or FABP4 or FABP12 or FABP9

1512. MAR00371
   (9Z,12Z,15Z,18Z,21Z)-TPA [cytosol] + ATP [cytosol] + H2O [cytosol] -> (9Z,12Z,15Z,18Z,21Z)-TPA [extracellular] + ADP [cytosol] + H+ [cytosol] + Pi [cytosol]
   Genes: ABCA1 Closed in the default model.

1513. MAR00388
   10,13,16,19-docosatetraenoic acid [extracellular] -> 10,13,16,19-docosatetraenoic acid [cytosol]
   Genes: SLC27A6 or FABP3 or SLC27A1 or CD36 or SLC27A3 or FABP2 or FABP1 or FABP7 or FABP5 or SLC27A4 or FABP6 or FABP4 or FABP12 or FABP9

1514. MAR00391
   10,13,16,19-docosatetraenoic acid [cytosol] + ATP [cytosol] + H2O [cytosol] -> 10,13,16,19-docosatetraenoic acid [extracellular] + ADP [cytosol] + H+ [cytosol] + Pi [cytosol]
   Genes: ABCA1 Closed in the default model.

1515. MAR00436
   10,13,16-docosatriynoic acid [extracellular] -> 10,13,16-docosatriynoic acid [cytosol]
   Genes: SLC27A6 or FABP3 or SLC27A1 or CD36 or SLC27A3 or FABP2 or FABP1 or FABP7 or FABP5 or SLC27A4 or FABP6 or FABP4 or FABP12 or FABP9

1516. MAR00439
   10,13,16-docosatriynoic acid [cytosol] + ATP [cytosol] + H2O [cytosol] -> 10,13,16-docosatriynoic acid [extracellular] + ADP [cytosol] + H+ [cytosol] + Pi [cytosol]
   Genes: ABCA1 Closed in the default model.

1517. MAR00392
   12,15,18,21-tetracosatetraenoic acid [extracellular] -> 12,15,18,21-tetracosatetraenoic acid [cytosol]
   Genes: SLC27A6 or FABP3 or SLC27A1 or CD36 or SLC27A3 or FABP2 or FABP1 or FABP7 or FABP5 or SLC27A4 or FABP6 or FABP4 or FABP12 or FABP9 Closed in the default model.

1518. MAR00395
   12,15,18,21-tetracosatetraenoic acid [cytosol] + ATP [cytosol] + H2O [cytosol] -> 12,15,18,21-tetracosatetraenoic acid [extracellular] + ADP [cytosol] + H+ [cytosol] + Pi [cytosol]
   Genes: ABCA1

1519. MAR00384
   13,16,19-docosatrienoic acid [extracellular] -> 13,16,19-docosatrienoic acid [cytosol]
   Genes: SLC27A6 or FABP3 or SLC27A1 or CD36 or SLC27A3 or FABP2 or FABP1 or FABP7 or FABP5 or SLC27A4 or FABP6 or FABP4 or FABP12 or FABP9